biotin biosynthesis I in Phaeodactylum tricornutum
Subsystem of Phaeodactylum tricornutum CCAP 1055_GCF_000150955.2.seed (wupeng1998/PEAR), a genome-scale metabolic model of Phaeodactylum tricornutum. It holds 10 reactions and 9 genes.
The model file names no subsystems; reactions are grouped by the subsystem or pathway that their identifiers have in BiGG, VMH, KEGG or MetaCyc, so a group may be only a fragment of its pathway.

1. biotin synthase, EC 2.8.1.6
   2 S-Adenosyl-L-methionine + L-Cysteine + Dethiobiotin → L-Alanine + 2 L-Methionine + BIOT + 2 5'-Deoxyadenosine  (cytosol)
   Genes: XP_002181331.1

2. rxn41452_c0, EC 2.1.1.197
   S-Adenosyl-L-methionine + Malonyl-acyl-carrierprotein- → S-Adenosyl-homocysteine + Malonyl-acp-methyl-ester  (cytosol)

3. 3-oxo-glutaryl-[acp] methyl ester synthase
   Malonyl-acyl-carrierprotein- + Malonyl-acp-methyl-ester ⇌ CO2 + ACP + 3-Ketoglutaryl-ACP-methyl-ester  (cytosol)
   Genes: XP_002178506.1 or XP_002181453.1 or XP_002184832.1

4. 3-oxo-glutaryl-[acp] methyl ester reductase, EC 1.1.1.100
   NADPH + H+ + 3-Ketoglutaryl-ACP-methyl-ester ⇌ NADP + 3-Hydroxyglutaryl-ACP-methyl-ester  (cytosol)
   Genes: XP_002180902.1

5. RXN-11477, EC 4.2.1.59
   3-Hydroxyglutaryl-ACP-methyl-ester → H2O + Enoylglutaryl-ACP-methyl-esters  (cytosol)
   Genes: XP_002176151.1 or XP_002185095.1

6. RXN-11478, EC 1.3.1.10
   NADPH + H+ + Enoylglutaryl-ACP-methyl-esters ⇌ NADP + Glutaryl-ACP-methyl-esters  (cytosol)
   Genes: XP_002181833.1 or XP_002177931.1

7. RXN-11479, EC 2.3.1.41
   Malonyl-acyl-carrierprotein- + Glutaryl-ACP-methyl-esters → CO2 + ACP + 3-Ketopimeloyl-ACP-methyl-esters  (cytosol)
   Genes: XP_002184832.1

8. 3-oxo-pimeloyl-[acp] methyl ester reductase, EC 1.1.1.100
   NADPH + H+ + 3-Ketopimeloyl-ACP-methyl-esters ⇌ NADP + 3-hydroxypimeloyl-ACP-methyl-esters  (cytosol)
   Genes: XP_002180902.1

9. RXN-11481, EC 4.2.1.59
   3-hydroxypimeloyl-ACP-methyl-esters → H2O + Enoylpimeloyl-ACP-methyl-esters  (cytosol)
   Genes: XP_002176151.1 or XP_002185095.1

10. RXN-11482, EC 1.3.1.10
   NADPH + H+ + Enoylpimeloyl-ACP-methyl-esters ⇌ NADP + O-[S-(6-methoxycarbonylhexanoyl)pantetheine-4'-phosphoryl]-L-serine(1-) residue  (cytosol)
   Genes: XP_002181833.1 or XP_002177931.1